Tyrosine metabolism in Klebsiella quasipneumoniae 700603
Subsystem of AGORA2 Klebsiella quasipneumoniae 700603, a genome-scale metabolic model of Klebsiella quasipneumoniae 700603, version 2.01. It holds 22 reactions and 45 genes.
Reactions are grouped by the subsystem they have in other AGORA2 strains.

reaction | equation | compartment | EC | gene rule | PMID
3, 4-Dihydroxyphenylethyleneglycol:NAD+ Oxidoreductase | 3,4-Dihydroxymandelaldehyde + proton + Nicotinamide adenine dinucleotide - reduced <=> 3,4-Dihydroxyphenylethyleneglycol + Nicotinamide adenine dinucleotide | cytoplasm | 1.1.1.1 | WP_004205104.1 or KP700603_RS18290 or KP700603_RS17360 or KP700603_RS10045 or KP700603_RS19115 or KP700603_RS09290 or KP700603_RS03275 or WP_004178400.1 | -
3-Hydroxyphenylacetate,NADH:oxygen oxidoreductase (3-hydroxylating) | 3-Hydroxyphenylacetate + proton + Nicotinamide adenine dinucleotide - reduced + O2 => (3,4-dihydroxyphenyl)acetate + Water + Nicotinamide adenine dinucleotide | cytoplasm | 1.14.13.3 | KP700603_RS13590 | -
3,4-dihydroxyphenylacetate 2,3-dioxygenase | (3,4-dihydroxyphenyl)acetate + O2 => 5-Carboxymethyl-2-hydroxymuconate semialdehyde + proton | cytoplasm | 1.13.11.15 | KP700603_RS13560 or WP_002887492.1 or WP_002887492.1 or KP700603_RS13560 | -
4 carboxy 2 hydroxymuconate 6 semialdehyde dehydrogenase | 5-Carboxymethyl-2-hydroxymuconate semialdehyde + Water + Nicotinamide adenine dinucleotide => 5-Carboxymethyl-2-hydroxymuconate + 2 proton + Nicotinamide adenine dinucleotide - reduced | cytoplasm | 1.1.1.312 | WP_004204183.1 or KP700603_RS13555 | -
5 carboxymethyl 2 hydroxymuconate delta isomerase | 5-Carboxymethyl-2-hydroxymuconate <=> 5-Carboxy-2-oxohept-3-enedioate | cytoplasm | 5.3.3.10 | KP700603_RS13565 or WP_004202524.1 or WP_004204181.1 | -
5 carboxy 2 oxohept 3 enedioate decarboxylation | 5-Carboxy-2-oxohept-3-enedioate + proton => 2-Hydroxyhepta-2-4-dienedioate + Carbon dioxide | cytoplasm | 4.1.1.68 | KP700603_RS13545 or KP700603_RS13550 | -
2-hydroxyhepta-2,4-diene-1,7-dioate isomerase | 2-Hydroxyhepta-2-4-dienedioate <=> 2-Oxohept-3-ene-1,7-dioate | cytoplasm | 4.1.1.68 | KP700603_RS13550 or KP700603_RS13545 | -
2-oxo-hept-3-ene-1,7-dioate hydratase | 2-Oxohept-3-ene-1,7-dioate + Water => 2,4-Dihydroxyhept-2-enedioate | cytoplasm | 4.2.1.- | WP_004204180.1 or KP700603_RS13570 | -
2,4-dihydroxyhept-2-ene-1,7-dioic acid aldolase | 2,4-Dihydroxyhept-2-enedioate => Pyruvate + Succinic semialdehyde | cytoplasm | 4.1.2.52 | KP700603_RS13575 or WP_004204178.1 | -
Dopachrome Tautomerase | L-dopachromate <=> 5,6-dihydroxyindole-2-carboxylate | cytoplasm | 5.3.3.12 | KP700603_RS09170 | -
Arogenate dehydrogenase (NAD+) | L-Arogenate + Nicotinamide adenine dinucleotide <=> Carbon dioxide + Nicotinamide adenine dinucleotide - reduced + L-tyrosine | cytoplasm | 1.3.1.43 | 1276653.3.4991_10_23.peg | -
2-iminoacetate synthase | S-Adenosyl-L-methionine + Nicotinamide adenine dinucleotide phosphate - reduced + L-tyrosine <=> 5-Deoxyadenosine + proton + Iminoglycine + L-methionine + Nicotinamide adenine dinucleotide phosphate + p-Cresol | cytoplasm | - | 1276653.3.4868.peg | -
Tyrosine Transaminase | 2-Oxoglutarate + L-tyrosine <=> 3-(4-hydroxyphenyl)pyruvate + L-glutamate | cytoplasm | 2.6.1.1, 2.6.1.5, 2.6.1.57, 2.6.1.9 | 1276653.3.113_21.peg or 1276653.3.1454_21.peg or 1276653.3.2023_20.peg or 1276653.3.2355_21.peg or 1276653.3.2359_16.peg or 1276653.3.2481_21.peg or 1276653.3.3046_21.peg or 1276653.3.3064_21.peg or 1276653.3.3885_21.peg or 1276653.3.4366_16.peg or 1276653.3.998_21.peg or 1276653.3.999_21.peg | -
4-Hydroxyphenylpyruvate:Oxygen Oxidoreductase | 3-(4-hydroxyphenyl)pyruvate + O2 => Carbon dioxide + homogentisate | cytoplasm | 1.13.11.27 | KP700603_RS17705 or KP700603_RS17705 | -
4-Hydroxyphenylpyruvate:oxygen oxidoreductase (decarboxylating) | 2 3-(4-hydroxyphenyl)pyruvate + O2 => 2 4-hydroxyphenylacetate + 2 Carbon dioxide | cytoplasm | - | WP_004201349.1 | -
4-hydroxyphenylacetate,nadh[c]:oxygen oxidoreductase (3-hydroxylating) | 4-hydroxyphenylacetate + proton + Nicotinamide adenine dinucleotide - reduced + O2 => (3,4-dihydroxyphenyl)acetate + Water + Nicotinamide adenine dinucleotide | cytoplasm | 1.14.13.3 | KP700603_RS13590 | -
3-Maleylpyruvate cis-trans-isomerase | Maleylpyruvate <=> 3-Fumarylpyruvate | cytoplasm | - | WP_004202213.1 or WP_004204796.1 | -
prephenate dehydrogenase | Nicotinamide adenine dinucleotide + Prephenate => 3-(4-hydroxyphenyl)pyruvate + Carbon dioxide + Nicotinamide adenine dinucleotide - reduced | cytoplasm | 1.3.1.12 | 1276653.3.4991_10_23.peg | -
PrephenateNADP+ oxidoreductase(decarboxylating) | Nicotinamide adenine dinucleotide phosphate + Prephenate => 3-(4-hydroxyphenyl)pyruvate + Carbon dioxide + Nicotinamide adenine dinucleotide phosphate - reduced | cytoplasm | 1.3.1.13 | KP700603_RS01260 | -
ATP:[protein]-L-tyrosine O-phosphotransferase (receptor-type) | ATP + proton + Protein tyrosine <=> Protein Tyrosine Phosphate + ADP | cytoplasm | - | WP_032425772.1 | -
Catechol O-Methyltransferase | S-Adenosyl-L-methionine + Tyramine => N-methyltyraminium + S-Adenosyl-L-homocysteine + proton | cytoplasm | 2.1.1.6 | KP700603_RS07705 | -
Tyramine:Oxygen Oxidoreductase (Deaminating) (Flavin-Containing) (Cytosol) | Water + O2 + Tyramine => (4-hydroxyphenyl)acetaldehyde + Hydrogen peroxide + Ammonium | cytoplasm | 1.4.3.21, 1.4.3.4, 1.4.9.2, 1.4.99.4 | KP700603_RS14115 | -